Cardiolipin Biosynthesis CL(i-16:0/a-17:0/i-18:0/a-21:0) (PW436288)

Organism: Mus musculus
Category: Metabolic
Propagated by homology from PW375105

Summary
Cardiolipin (CL) is an important component of the inner mitochondrial membrane where it constitutes about 20% of the total lipid composition. It is essential for the optimal function of numerous enzymes that are involved in mitochondrial energy metabolism (Wikipedia). Cardiolipin biosynthesis occurs mainly in the mitochondria, but there also exists an alternative synthesis route for CDP-diacylglycerol that takes place in the endoplasmic reticulum. This second route may supplement this pathway. All membrane-localized enzymes are coloured dark green in the image. First, dihydroxyacetone phosphate (or glycerone phosphate) from glycolysis is used by the cytosolic enzyme glycerol-3-phosphate dehydrogenase [NAD(+)] to synthesize sn-glycerol 3-phosphate. Second, the mitochondrial outer membrane enzyme glycerol-3-phosphate acyltransferase esterifies an acyl-group to the sn-1 position of sn-glycerol 3-phosphate to form 1-acyl-sn-glycerol 3-phosphate (lysophosphatidic acid or LPA). Third, the enzyme 1-acyl-sn-glycerol-3-phosphate acyltransferase converts LPA into phosphatidic acid (PA or 1,2-diacyl-sn-glycerol 3-phosphate) by esterifying an acyl-group to the sn-2 position of the glycerol backbone. PA is then transferred to the inner mitochondrial membrane to continue cardiolipin synthesis. Fourth, magnesium-dependent phosphatidate cytidylyltransferase catalyzes the conversion of PA into CDP-diacylglycerol. Fifth, CDP-diacylglycerol--glycerol-3-phosphate 3-phosphatidyltransferase synthesizes phosphatidylglycerophosphate (PGP). Sixth, phosphatidylglycerophosphatase and protein-tyrosine phosphatase dephosphorylates PGP to form phosphatidylglycerol (PG). Last, cardiolipin synthase catalyzes the synthesis of cardiolipin by transferring a phosphatidyl group from a second CDP-diacylglycerol to PG. It requires a divalent metal cation cofactor.

Proteins
Glycerol-3-phosphate dehydrogenase [NAD(+)], cytoplasmic (Gpd1, P13707); Glycerol-3-phosphate dehydrogenase [NAD(+)], cytoplasmic (Gpd1, Q5DTS5); 1-Acyl-sn-glycerol-3-phosphate acyltransferase epsilon (Agpat5, Q9D1E8); 1-acyl-sn-glycerol-3-phosphate acyltransferase epsilon (Agpat5, Q8CGN6); Phosphatidate cytidylyltransferase 2 (Cds2, Q99L43); Phosphatidate cytidylyltransferase 2 (Cds2, Q6NSU1); CDP-diacylglycerol--glycerol-3-phosphate 3-phosphatidyltransferase, mitochondrial (Pgs1, Q8BHF7); CDP-diacylglycerol--glycerol-3-phosphate 3-phosphatidyltransferase, mitochondrial (Pgs1, Q8R4R7); Phosphatidylglycerophosphatase and protein-tyrosine phosphatase 1 (Ptpmt1, Q66GT5); Phosphatidylglycerophosphatase and protein-tyrosine phosphatase 1 (Ptpmt1, Q9D622); Glycerol-3-phosphate acyltransferase; Cardiolipin synthase

Genes in the diagram
Gpam, Crls1

Metabolites
Anteisoheptadecanoyl-CoA; CDP-DG(i-16:0/a-17:0); CDP-DG(i-18:0/a-21:0); Coenzyme A; Cytidine monophosphate; Cytidine triphosphate; Dihydroxyacetone phosphate; Glycerol 3-phosphate; Hydrogen Ion; Isohexadecanoyl-CoA; NAD; NADH; PG(16:0/16:0); Phosphate; Pyrophosphate; Water

Reactions among these elements
1. Dihydroxyacetone phosphate + NADH => Glycerol 3-phosphate + NAD; catalyst: Glycerol-3-phosphate dehydrogenase [NAD(+)], cytoplasmic (Gpd1)